One subsystem of 100 (emmaatlls/git_repository_emma), a genome-scale metabolic model of an organism or community that the file does not name: 109 reactions and 3 genes.
The model file names no subsystems; reactions are grouped by the subsystem or pathway that their identifiers have in BiGG, VMH, KEGG or MetaCyc, so a group may be only a fragment of its pathway.

reaction | equation | compartment | EC | gene rule | PMID
4-hydroxy-benzyl alcohol transport via diffusion (extracellular to periplasm) | 4-Hydroxy-benzyl alcohol [extracellular space] ⇌ 4-Hydroxy-benzyl alcohol [periplasm] | several | - | DNMBOK_04903 | -
Acetate transport via diffusion (extracellular to periplasm) | Acetate [extracellular space] ⇌ Acetate [periplasm] | several | - | DNMBOK_04903 | -
Butyrate transport via diffusion (extracellular to periplasm) | Butyrate (n-C4:0) [extracellular space] ⇌ Butyrate (n-C4:0) [periplasm] | several | - | DNMBOK_04903 | -
Calcium (Ca+2) transport via diffusion (extracellular to periplasm) | Calcium [extracellular space] ⇌ Calcium [periplasm] | several | 3.6.3.8 | DNMBOK_04903 | -
Cadmium (Cd+2) transport via diffusion (extracellular to periplasm) | Cadmium [extracellular space] ⇌ Cadmium [periplasm] | several | - | DNMBOK_04903 | -
Chloride (Cl-1) transport via diffusion (extracellular to periplasm) | Chloride [extracellular space] ⇌ Chloride [periplasm] | several | - | DNMBOK_04903 | -
CO2 transport via diffusion (extracellular to periplasm) | CO2 [extracellular space] ⇌ CO2 [periplasm] | several | - | DNMBOK_04903 (can also be spontaneous) | -
Cobalt (Co+2) transport via diffusion (extracellular to periplasm) | Co2+ [extracellular space] ⇌ Co2+ [periplasm] | several | - | DNMBOK_04903 | -
Copper (Cu+2) transport via diffusion (extracellular to periplasm) | Copper [extracellular space] ⇌ Copper [periplasm] | several | - | DNMBOK_04903 | -
Ethanol transport via diffusion (extracellular to periplasm) | Ethanol [extracellular space] ⇌ Ethanol [periplasm] | several | - | DNMBOK_04903 | -
Iron (II) transport via diffusion (extracellular to periplasm) | Fe2+ [extracellular space] ⇌ Fe2+ [periplasm] | several | - | DNMBOK_04903 | -
Iron (III) transport via diffusion (extracellular to periplasm) | Iron (Fe3+) [extracellular space] ⇌ Iron (Fe3+) [periplasm] | several | - | DNMBOK_04903 | -
Formate transport via diffusion (extracellular to periplasm) | Formate [extracellular space] ⇌ Formate [periplasm] | several | - | DNMBOK_04903 | -
D-galacturonate transport via diffusion (extracellular to periplasm) | D-Galacturonate [extracellular space] ⇌ D-Galacturonate [periplasm] | several | - | DNMBOK_04903 | -
D-glucuronat transport via diffusion (extracellular to periplasm) | D-Glucuronate [extracellular space] ⇌ D-Glucuronate [periplasm] | several | - | DNMBOK_04903 | -
Glycerol transport via diffusion (extracellular to periplasm) | Glycerol [extracellular space] ⇌ Glycerol [periplasm] | several | - | DNMBOK_04903 | -
Hydrogen peroxide transport via diffusion (external) | Hydrogen peroxide [extracellular space] ⇌ Hydrogen peroxide [periplasm] | several | - | none (spontaneous) | -
H2O transport via diffusion (extracellular to periplasm) | H2O [extracellular space] ⇌ H2O [periplasm] | several | - | DNMBOK_01922 or DNMBOK_04903 (can also be spontaneous) | -
Hydrogen transport via diffusion (extracellular to periplasm) | Hydrogen [extracellular space] ⇌ Hydrogen [periplasm] | several | - | DNMBOK_04903 | -
Hypoxanthine transport via diffusion (extracellular to periplasm) | Hypoxanthine [extracellular space] ⇌ Hypoxanthine [periplasm] | several | - | DNMBOK_04903 | -
Proton transport via diffusion (extracellular to periplasm) | H+ [extracellular space] ⇌ H+ [periplasm] | several | - | DNMBOK_04903 | -
L-isoleucine transport via diffusion (extracellular to periplasm) | L-Isoleucine [extracellular space] ⇌ L-Isoleucine [periplasm] | several | - | DNMBOK_04903 | -
Potassium transport via diffusion (extracellular to periplasm) | Potassium [extracellular space] ⇌ Potassium [periplasm] | several | - | DNMBOK_04903 | -
L-leucine transport via diffusion (extracellular to periplasm) | L-Leucine [extracellular space] ⇌ L-Leucine [periplasm] | several | - | DNMBOK_04903 | -
L-lysine transport via diffusion (extracellular to periplasm) | L-Lysine [extracellular space] ⇌ L-Lysine [periplasm] | several | - | DNMBOK_04903 | -
Methanol transport via diffusion (extracellular to periplasm) | Methanol [extracellular space] ⇌ Methanol [periplasm] | several | - | DNMBOK_04903 (can also be spontaneous) | -
Magnesium (Mg+2) transport via diffusion (extracellular to periplasm) | Magnesium [extracellular space] ⇌ Magnesium [periplasm] | several | - | DNMBOK_02315 or DNMBOK_04903 | -
Manganese (Mn+2) transport via diffusion (extracellular to periplasm) | Manganese [extracellular space] ⇌ Manganese [periplasm] | several | - | DNMBOK_04903 | -
Molybdate transport via diffusion (extracellular to periplasm) | Molybdate [extracellular space] ⇌ Molybdate [periplasm] | several | - | DNMBOK_04903 | -
Sodium transport via diffusion (extracellular to periplasm) | Sodium [extracellular space] ⇌ Sodium [periplasm] | several | - | DNMBOK_04903 | -
Ammonia transport via diffusion (extracellular to periplasm) | Ammonium [extracellular space] ⇌ Ammonium [periplasm] | several | - | DNMBOK_04903 (can also be spontaneous) | -
Nickel transport via diffusion (extracellular to periplasm) | Nickel [extracellular space] ⇌ Nickel [periplasm] | several | - | DNMBOK_04903 | -
Nitrite transport via diffusion (extracellular to periplasm) | Nitrite [extracellular space] ⇌ Nitrite [periplasm] | several | - | DNMBOK_04903 | -
Nitrate transport via diffusion (extracellular to periplasm) | Nitrate [extracellular space] ⇌ Nitrate [periplasm] | several | - | DNMBOK_04903 | -
Oxygen transport via diffusion (extracellular to periplasm) | O2 [extracellular space] ⇌ O2 [periplasm] | several | - | none (spontaneous) | -
Phosphate transport via diffusion (extracellular to periplasm) | Phosphate [extracellular space] ⇌ Phosphate [periplasm] | several | - | DNMBOK_04903 | -
Propionate transport via diffusion | Propionate (n-C3:0) [extracellular space] ⇌ Propionate (n-C3:0) [periplasm] | several | - | DNMBOK_04903 | -
Pyruvate transport via diffusion (extracellular to periplasm) | Pyruvate [extracellular space] ⇌ Pyruvate [periplasm] | several | - | DNMBOK_04903 | -
Sulfite transport via diffusion (extracellular to periplasm) | Sulfite [extracellular space] ⇌ Sulfite [periplasm] | several | - | DNMBOK_04903 | -
Sulfate transport via diffusion (extracellular to periplasm) | Sulfate [extracellular space] ⇌ Sulfate [periplasm] | several | - | DNMBOK_04903 | -
Thiosulfate transport via diffusion (extracellular to periplasm) | Thiosulfate [extracellular space] ⇌ Thiosulfate [periplasm] | several | - | DNMBOK_04903 | -
L-valine transport via diffusion (extracellular to periplasm) | L-Valine [extracellular space] ⇌ L-Valine [periplasm] | several | - | DNMBOK_04903 | -
Zinc (Zn+2) transport via diffusion (extracellular to periplasm) | Zinc [extracellular space] ⇌ Zinc [periplasm] | several | - | DNMBOK_04903 | -
Boundary reactions, extracellular space, both ways: 5-Dehydro-D-gluconate; 2-Oxoglutarate; D-Alanyl-D-alanine; N-Acetyl-D-glucosamine(anhydrous)N-Acetylmuramic acid; L-Arginine; L-Asparagine; Arsenite; Cys Gly; Choline; Cellobiose; Chloramphenicol; L-Carnitine; Hydrogen cyanide; L-Cysteine; Cytidine; 1,5-Diaminopentane; Deoxyguanosine; Deoxyinosine; Dimethyl sulfoxide; Dimethyl sulfide; Doxorubicin; Formamide; D-Fructose; L-Fucose; Fumarate; Fusidic acid; Sn-Glycero-3-phosphoethanolamine; Glycerophosphoglycerol; D-Galactose; L-Glutamine; L-Glutamate; Glycine betaine; L-Histidine; L-Homoserine; L-Idonate; Indole; Myo-Inositol; L-alanine-D-glutamate; L-alanine-L-glutamate; L-Lyxose; D-Malate; L-Malate; D-Methionine; L-Methionine; NMN; Oxaloacetate; Ornithine; Orotate; L-Phenylalanine; L-Prolinylglycine; L-Proline; D-Ribose; L-Rhamnose; Salmochelin-SX; Shikimate; Spermidine; Succinate; D-tartrate; Thiocyanate; Thymidine; L-Threonine; L-Tryptophan; Tetracycline; L-Tyrosine; Xanthosine; D-Xylose.

Subsystem: Transport, Outer Membrane Porin